Transport Inner Membrane in an organism or community that the file does not name
Subsystem of MD2 (SystemsBioinformatics/pub-data), a genome-scale metabolic model of an organism or community that the file does not name. It holds 5 reactions and 6 genes.

1. Cisaconitate transport periplasm
   Cis-Aconitate [periplasm] -> Cis-Aconitate [cytosol]
   Genes: BP3867 and BP3868 and BP3869
   MetaNetX MNXR95381

2. AEP transport via ABC system periplasm
   2-Aminoethylphosphonate [periplasm] + ATP [cytosol] + H2O [cytosol] -> 2-Aminoethylphosphonate [cytosol] + ADP [cytosol] + H+ [cytosol] + Phosphate [cytosol]
   Genes: BP0126 and BP0128
   MetaNetX MNXR95498

3. Citrate transport periplasm
   Citrate [periplasm] -> Citrate [cytosol]
   Genes: BP3867 and BP3868 and BP3869
   MetaNetX MNXR96756

4. M-diaminopimelic acid ABC transport (periplasm)
   Meso-2,6-Diaminoheptanedioate [periplasm] + ATP [cytosol] + H2O [cytosol] -> Meso-2,6-Diaminoheptanedioate [cytosol] + ADP [cytosol] + H+ [cytosol] + Phosphate [cytosol]
   Genes: BP1364
   MetaNetX MNXR97146

5. Isocitrate transport periplasm
   Isocitrate [periplasm] -> Isocitrate [cytosol]
   Genes: BP3867 and BP3868 and BP3869
   MetaNetX MNXR100788

Genes: BP3867, BP3868, BP3869, BP0126, BP0128, BP1364